One subsystem of iCfel (maureencarey/paradigm), a genome-scale metabolic model of an organism or community that the file does not name: 25 reactions.
The model file names no subsystems; reactions are grouped by the subsystem or pathway that their identifiers have in BiGG, VMH, KEGG or MetaCyc, so a group may be only a fragment of its pathway.

1. Glucokinase/hexokinase (glc-A), EC 2.7.1.1, 2.7.1.2
   Alpha-D-glucose + ATP → ADP + Alpha-D-glucose 6 phosphate + H+  (cytoplasm)

2. Glucose-6-phosphate isomerase, EC 5.1.3.15, 5.3.1.9
   Alpha-D-glucose 6 phosphate → Beta D glucose 6 phosphate  (cytoplasm)

3. Glucose 6 phosphate isomerase, EC 5.3.1.9
   Beta D glucose 6 phosphate → D-Fructose 6-phosphate  (cytoplasm)

4. Phosphofructokinase, EC 2.7.1.11
   ATP + D-Fructose 6-phosphate → ADP + D-Fructose 1,6-bisphosphate + H+  (cytoplasm)

5. Phosphofructokinase (ppi-dependent, EC 2.7.1.90
   D-Fructose 6-phosphate + Diphosphate → D-Fructose 1,6-bisphosphate + H+ + Phosphate  (cytoplasm)

6. Glucose-6-phosphate isomerase (g6p-B), EC 5.3.1.9
   Beta D glucose 6 phosphate → Beta-D-Fructose 6-phosphate  (cytoplasm)

7. Phosphofructokinase, EC 2.7.1.11
   ATP + Beta-D-Fructose 6-phosphate → ADP + Beta-D-Fructose 1,6-bisphosphate + H+  (cytoplasm)

8. Fructose-bisphosphate aldolase, flagellar, EC 4.1.2.13
   Beta-D-Fructose 1,6-bisphosphate → Dihydroxyacetone phosphate + Glyceraldehyde 3-phosphate  (cytoplasm)

9. Triose-phosphate isomerase, EC 5.3.1.1
   Dihydroxyacetone phosphate → Glyceraldehyde 3-phosphate  (cytoplasm)

10. Glyceraldehyde-3-phosphate dehydrogenase, EC 1.2.1.12, 1.2.1.59
   Glyceraldehyde 3-phosphate + NAD+ + Phosphate → 3-Phospho-D-glyceroyl phosphate + H+ + NADH  (cytoplasm)

11. Acylphosphatase, EC 3.6.1.7
   3-Phospho-D-glyceroyl phosphate + H2O → 3-Phospho-D-glycerate + H+ + Phosphate  (cytoplasm)

12. Phosphoglycerate kinase, EC 2.7.2.3
   3-Phospho-D-glycerate + ATP → 3-Phospho-D-glyceroyl phosphate + ADP  (cytoplasm)

13. Fructose-bisphosphate aldolase, mitochondria, EC 4.1.2.13
   Beta-D-Fructose 1,6-bisphosphate → Dihydroxyacetone phosphate + Glyceraldehyde 3-phosphate  (cytoplasm)

14. Fructose-bisphosphate aldolase, EC 4.1.2.13
   Beta-D-Fructose 1,6-bisphosphate → Dihydroxyacetone phosphate + Glyceraldehyde 3-phosphate  (cytoplasm)

15. Glucose-6-phosphate isomerase (g6p-A), EC 5.3.1.9
   Alpha-D-glucose 6 phosphate → Beta-D-Fructose 6-phosphate  (cytoplasm)

16. Enolase, EC 4.2.1.11
   D-Glycerate 2-phosphate → H2O + Phosphoenolpyruvate  (cytoplasm)

17. Pyruvate kinase, EC 2.7.1.40
   ADP + H+ + Phosphoenolpyruvate → ATP + Pyruvate  (cytoplasm)

18. Pyruvate dehydrogenase, EC 2.3.1.12, 1.8.1.4, 1.2.4.1, 1.2.1.51
   CoA + NAD+ + Pyruvate → Acetyl-CoA + CO2 + NADH  (cytoplasm)

19. Hexokinase (D-glucose:ATP), EC 2.7.1.1, 2.7.1.2
   ATP + D-Glucose → ADP + D-Glucose 6-phosphate + H+  (cytoplasm)

20. Glucose-6-phosphate isomerase, EC 5.3.1.9
   D-Glucose 6-phosphate → D-Fructose 6-phosphate  (cytoplasm)

21. Phosphoglycerate mutase, EC 5.4.2.1, 5.4.2.12, 5.4.2.11
   D-Glycerate 2-phosphate → 3-Phospho-D-glycerate  (cytoplasm)

22. L-lactate dehydrogenase, EC 1.1.1.27
   L-Lactate + NAD+ → H+ + NADH + Pyruvate  (cytoplasm)

23. Glucokinase
   ATP + D-Glucose → ADP + Beta D glucose 6 phosphate + H+  (cytoplasm)

24. Phosphoenolpyruvate carboxykinase (GTP), EC 4.1.1.32
   GTP + Oxaloacetate → CO2 + GDP + Phosphoenolpyruvate  (cytoplasm)

25. Glycine-cleavage complex, EC 1.8.1.4
   Dihydrolipolprotein + NAD+ → H+ + Lipoylprotein + NADH  (cytoplasm)

Subsystem: Glycolysis / Gluconeogenesis